One subsystem of Path2Models BMID000000141751, a genome-scale metabolic model of Propionibacterium acnes (strain SK137): 1 reaction and 1 gene.
The model assigns no subsystems; reactions are grouped by the KEGG pathway of their KEGG reaction, so a group may be only a fragment of its pathway. Arrows are two-way because the pipeline did not curate directions.

1. ATP:D-glucose 6-phosphotransferase, EC 2.7.1.1, 2.7.1.2
   H(+) + beta-D-glucose 6-phosphate(2-) + ADP <-> ATP + D-glucopyranose  (intracellular)
   Genes: HMPREF0675_3791
   KEGG R00299

Subsystem: Butirosin and neomycin biosynthesis